One subsystem of Wolbachia sp. endosymbiont of Drosophila melanogaster SEED model (ModelSEED/ProjectNotebooks), a genome-scale metabolic model of Wolbachia sp.: 3 reactions and 1 gene.

1. L-Glutamate 5-semialdehyde:NAD+ oxidoreductase, EC 1.5.1.12
   H2O + NAD + L-Glutamate5-semialdehyde <-> NADH + L-Glutamate + 2 H+  (cytosol)
   Genes: peg.90

2. trans-4-Hydroxy-L-proline:NAD+ oxidoreductase, EC 1.5.1.12
   FAD + trans-4-Hydroxy-L-proline <-> FADH2 + 3-Hydroxy-L-1-pyrroline-5-carboxylate  (cytosol)
   Genes: peg.90

3. Proline dehydrogenase, EC 1.5.99.8
   FAD + L-Proline <-> FADH2 + 1-Pyrroline-5-carboxylate  (cytosol)
   Genes: peg.90

Subsystem: Proline, 4-hydroxyproline uptake and utilization